Pathway: Carbon metabolism - Lodderomyces elongisporus
KEGG pathway lel01200
Organism: Lodderomyces elongisporus (Eukaryotes > Fungi > Ascomycetes > Pichiomycetes)
Derived from the reference map by orthology, which does not show that the pathway is active here.
Class: Pathway map

Carbon metabolism is the most basic aspect of life. This map presents an overall view of central carbon metabolism, where the number of carbons is shown for each compound denoted by a circle, excluding a cofactor (CoA, CoM, THF, or THMPT) that is replaced by an asterisk. The map contains carbon utilization pathways of glycolysis (map00010), pentose phosphate pathway (map00030), and citrate cycle (map00020), and six known carbon fixation pathways (map00710 and map00720) as well as some pathways of methane metabolism (map00680). The six carbon fixation pathways are: (1) reductive pentose phosphate cycle (Calvin cycle) in plants and cyanobacteria that perform oxygenic photosynthesis, (2) reductive citrate cycle in photosynthetic green sulfur bacteria and some chemolithoautotrophs, (3) 3-hydroxypropionate bi-cycle in photosynthetic green nonsulfur bacteria, two variants of 4-hydroxybutyrate pathways in Crenarchaeota called (4) hydroxypropionate-hydroxybutyrate cycle and (5) dicarboxylate-hydroxybutyrate cycle, and (6) reductive acetyl-CoA pathway in methanogenic bacteria.

[Pentose phosphate pathway (Pentose phosphate cycle) (module M00004, complete in this genome)]
Step 1: beta-D-Glucose 6-phosphate => D-Glucono-1,5-lactone 6-phosphate. beta-D-Glucose 6-phosphate + NADP+ <=> D-Glucono-1,5-lactone 6-phosphate + NADPH + H+ (R02736, EC 1.1.1.363, 1.1.1.49). Catalysed by glucose-6-phosphate 1-dehydrogenase: ZWF1 (PVL30_000496). Alternatively: beta-D-Glucose 6-phosphate + NAD+ <=> D-Glucono-1,5-lactone 6-phosphate + NADH + H+ (R10907, EC 1.1.1.363). Catalysed by glucose-6-phosphate 1-dehydrogenase: ZWF1.
Step 2: D-Glucono-1,5-lactone 6-phosphate => 6-Phospho-D-gluconate. D-Glucono-1,5-lactone 6-phosphate + H2O <=> 6-Phospho-D-gluconate (R02035, EC 3.1.1.31). Catalysed by 6-phosphogluconolactonase: SOL3 (PVL30_002717), SOL1 (PVL30_003600).
Step 3: 6-Phospho-D-gluconate => D-Ribulose 5-phosphate. 6-Phospho-D-gluconate + NADP+ <=> D-Ribulose 5-phosphate + CO2 + NADPH + H+ (R01528, EC 1.1.1.44). Catalysed by 6-phosphogluconate dehydrogenase: DOR14 (PVL30_002970). Alternatively: 6-Phospho-D-gluconate + NAD+ <=> D-Ribulose 5-phosphate + CO2 + NADH + H+ (R10221, EC 1.1.1.343). Catalysed by 6-phosphogluconate dehydrogenase: DOR14.
Step 4: D-Ribulose 5-phosphate <=> D-Xylulose 5-phosphate (R01529, EC 5.1.3.1). Catalysed by ribulose-phosphate 3-epimerase: RPE1 (PVL30_004976).
Step 5: From the product of step 3: D-Ribulose 5-phosphate <=> D-Ribose 5-phosphate. D-Ribose 5-phosphate <=> D-Ribulose 5-phosphate (R01056, EC 5.3.1.6). Catalysed by ribose 5-phosphate isomerase A: RKI1 (PVL30_002219).
Step 6: D-Ribose 5-phosphate + D-Xylulose 5-phosphate <=> Sedoheptulose 7-phosphate + D-Glyceraldehyde 3-phosphate. Sedoheptulose 7-phosphate + D-Glyceraldehyde 3-phosphate <=> D-Ribose 5-phosphate + D-Xylulose 5-phosphate (R01641, EC 2.2.1.1). Catalysed by transketolase: TKL1 (PVL30_000366).
Step 7: Sedoheptulose 7-phosphate + D-Glyceraldehyde 3-phosphate <=> D-Erythrose 4-phosphate + D-Fructose 6-phosphate (R08575, EC 2.2.1.2). Catalysed by transaldolase: TAL1 (PVL30_002885).
Step 8: D-Erythrose 4-phosphate + D-Xylulose 5-phosphate <=> D-Fructose 6-phosphate + D-Glyceraldehyde 3-phosphate. D-Fructose 6-phosphate + D-Glyceraldehyde 3-phosphate <=> D-Erythrose 4-phosphate + D-Xylulose 5-phosphate (R01067, EC 2.2.1.1). Catalysed by transketolase: TKL1.
Step 9: D-Fructose 6-phosphate <=> alpha-D-Glucose 6-phosphate. alpha-D-Glucose 6-phosphate <=> D-Fructose 6-phosphate (R13199, EC 5.3.1.9). Catalysed by glucose-6-phosphate isomerase: PGI1 (PVL30_002708).
Step 10: alpha-D-Glucose 6-phosphate <=> beta-D-Glucose 6-phosphate (R02739, EC 5.3.1.9). Catalysed by glucose-6-phosphate isomerase: PGI1.

[Glycolysis (Embden-Meyerhof pathway), glucose => pyruvate (module M00001, complete in this genome)]
Step 1: alpha-D-Glucose => alpha-D-Glucose 6-phosphate. ATP + alpha-D-Glucose <=> ADP + alpha-D-Glucose 6-phosphate (R01786, EC 2.7.1.1). Catalysed by hexokinase: HXK2 (PVL30_002616), GLK1 (PVL30_002803), NAG5 (PVL30_003153).
Step 2: alpha-D-Glucose 6-phosphate <=> D-Fructose 6-phosphate. Reaction R13199 (PGI1), as in step 9 of module M00004.
Step 3: D-Fructose 6-phosphate => D-Fructose 1,6-bisphosphate. ATP + D-Fructose 6-phosphate <=> ADP + D-Fructose 1,6-bisphosphate (R00756, EC 2.7.1.11). Catalysed by 6-phosphofructokinase 1: PFK1 (PVL30_004863), PFK2 (PVL30_005194).
Step 4: D-Fructose 1,6-bisphosphate <=> Glycerone phosphate + D-Glyceraldehyde 3-phosphate (R01068, EC 4.1.2.13). Catalysed by fructose-bisphosphate aldolase, class II: FBA1 (PVL30_004063).
Step 5: Glycerone phosphate <=> D-Glyceraldehyde 3-phosphate. D-Glyceraldehyde 3-phosphate <=> Glycerone phosphate (R01015, EC 5.3.1.1). Catalysed by triosephosphate isomerase (TIM): TPI1 (PVL30_003767).
Step 6: D-Glyceraldehyde 3-phosphate <=> 3-Phospho-D-glyceroyl phosphate. D-Glyceraldehyde 3-phosphate + Orthophosphate + NAD+ <=> 3-Phospho-D-glyceroyl phosphate + NADH + H+ (R01061, EC 1.2.1.12). Catalysed by glyceraldehyde 3-phosphate dehydrogenase (phosphorylating): TDH1 (PVL30_003840).
Step 7: 3-Phospho-D-glyceroyl phosphate <=> 3-Phospho-D-glycerate. ATP + 3-Phospho-D-glycerate <=> ADP + 3-Phospho-D-glyceroyl phosphate (R01512, EC 2.7.2.3). Catalysed by phosphoglycerate kinase: PGK1 (PVL30_005435).
Step 8: 3-Phospho-D-glycerate <=> 2-Phospho-D-glycerate. 2-Phospho-D-glycerate <=> 3-Phospho-D-glycerate (R01518, EC 5.4.2.11). Catalysed by 2,3-bisphosphoglycerate-dependent phosphoglycerate mutase: GPM1 (PVL30_001285), GPM2 (PVL30_001645).
Step 9: 2-Phospho-D-glycerate <=> Phosphoenolpyruvate. 2-Phospho-D-glycerate <=> Phosphoenolpyruvate + H2O (R00658, EC 4.2.1.11). Catalysed by enolase 1/2/3: ENO1 (PVL30_000621).
Step 10: Phosphoenolpyruvate => Pyruvate. ATP + Pyruvate <=> ADP + Phosphoenolpyruvate (R00200, EC 2.7.1.40). Catalysed by pyruvate kinase: CDC19 (PVL30_000749).

[Citrate cycle (TCA cycle, Krebs cycle) (module M00009, complete in this genome)]
Step 1: Acetyl-CoA + Oxaloacetate <=> Citrate. Citrate + CoA <=> Acetyl-CoA + H2O + Oxaloacetate (R00351, EC 2.3.3.1). Catalysed by citrate synthase: CIT1 (PVL30_000273).
Step 2: Citrate => Isocitrate. Citrate <=> cis-Aconitate + H2O (R01325, EC 4.2.1.3). Catalysed by aconitate hydratase: ACO1 (PVL30_002585). Then: Isocitrate <=> cis-Aconitate + H2O (R01900, EC 4.2.1.3). Catalysed by aconitate hydratase: ACO1. Alternatively: Citrate <=> Isocitrate (R01324, EC 4.2.1.3). Catalysed by aconitate hydratase: ACO1.
Step 3: Isocitrate => 2-Oxoglutarate. Isocitrate + NADP+ <=> Oxalosuccinate + NADPH + H+ (R01899, EC 1.1.1.42). Catalysed by isocitrate dehydrogenase: IDP2 (PVL30_000090), IDP1 (PVL30_000940). Then: Oxalosuccinate <=> 2-Oxoglutarate + CO2 (R00268, EC 1.1.1.42). Catalysed by isocitrate dehydrogenase: IDP2, IDP1. Alternatively: Isocitrate + NADP+ <=> 2-Oxoglutarate + CO2 + NADPH + H+ (R00267, EC 1.1.1.42). Catalysed by isocitrate dehydrogenase: IDP2, IDP1. Alternatively: Isocitrate + NAD+ <=> 2-Oxoglutarate + CO2 + NADH + H+ (R00709, EC 1.1.1.41). Catalysed by isocitrate dehydrogenase (NAD+): IDH1 (PVL30_000469), IDH2 (PVL30_001265).
Step 4: 2-Oxoglutarate + Enzyme N6-(lipoyl)lysine => [Dihydrolipoyllysine-residue succinyltransferase] S-succinyldihydrolipoyllysine. 2-Oxoglutarate + Thiamin diphosphate <=> 3-Carboxy-1-hydroxypropyl-ThPP + CO2 (R00621, EC 1.2.4.2). Catalysed by 2-oxoglutarate dehydrogenase E1 component: KGD1 (PVL30_002041). Then: 3-Carboxy-1-hydroxypropyl-ThPP + Enzyme N6-(lipoyl)lysine <=> [Dihydrolipoyllysine-residue succinyltransferase] S-succinyldihydrolipoyllysine + Thiamin diphosphate (R03316, EC 1.2.4.2). Catalysed by 2-oxoglutarate dehydrogenase E1 component: KGD1. Alternatively: 2-Oxoglutarate + Enzyme N6-(lipoyl)lysine <=> [Dihydrolipoyllysine-residue succinyltransferase] S-succinyldihydrolipoyllysine + CO2 (R01700, EC 1.2.4.2). Catalysed by 2-oxoglutarate dehydrogenase E1 component: KGD1.
Step 5: [Dihydrolipoyllysine-residue succinyltransferase] S-succinyldihydrolipoyllysine => Succinyl-CoA + Enzyme N6-(dihydrolipoyl)lysine. Succinyl-CoA + Enzyme N6-(dihydrolipoyl)lysine <=> CoA + [Dihydrolipoyllysine-residue succinyltransferase] S-succinyldihydrolipoyllysine (R02570, EC 2.3.1.61). Catalysed by 2-oxoglutarate dehydrogenase E2 component (dihydrolipoamide succinyltransferase): KGD2 (PVL30_002794).
Step 6: Enzyme N6-(dihydrolipoyl)lysine => Enzyme N6-(lipoyl)lysine. Enzyme N6-(dihydrolipoyl)lysine + NAD+ <=> Enzyme N6-(lipoyl)lysine + NADH + H+ (R07618, EC 1.8.1.4). Catalysed by dihydrolipoyl dehydrogenase: LPD1 (PVL30_002650).
Step 7: Succinyl-CoA <=> Succinate. GTP + Succinate + CoA <=> GDP + Orthophosphate + Succinyl-CoA (R00432, EC 6.2.1.4). Catalysed by succinyl-CoA synthetase alpha subunit: LSC1 (PVL30_001407); succinyl-CoA synthetase beta subunit: LSC2 (PVL30_002723). Alternatively: ITP + Succinate + CoA <=> IDP + Orthophosphate + Succinyl-CoA (R00727, EC 6.2.1.4). Catalysed by succinyl-CoA synthetase alpha subunit: LSC1; succinyl-CoA synthetase beta subunit: LSC2.
Step 8: Succinate <=> Fumarate. Quinone + Succinate <=> Hydroquinone + Fumarate (R02164, EC 1.3.5.1). Catalysed by succinate dehydrogenase (ubiquinone) flavoprotein subunit: SDH1_1 (PVL30_001746), SDH1_3 (PVL30_004481); succinate dehydrogenase (ubiquinone) iron-sulfur subunit: SDH2 (PVL30_002772); succinate dehydrogenase (ubiquinone) cytochrome b560 subunit: SDH3 (PVL30_000895); succinate dehydrogenase (ubiquinone) membrane anchor subunit: SDH4 (PVL30_001492), PVL30_004918.
Step 9: Fumarate <=> (S)-Malate. (S)-Malate <=> Fumarate + H2O (R01082, EC 4.2.1.2). Catalysed by fumarate hydratase, class II: FUM1_1 (PVL30_002614), FUM1_3 (PVL30_003800).
Step 10: (S)-Malate <=> Oxaloacetate. (S)-Malate + NAD+ <=> Oxaloacetate + NADH + H+ (R00342, EC 1.1.1.37). Catalysed by malate dehydrogenase: MDH1_1 (PVL30_000455), MDH2 (PVL30_003468), MDH1_3 (PVL30_003921).

[Malonate semialdehyde pathway, propanoyl-CoA => acetyl-CoA (module M00013, complete in this genome)]
Step 1: Propanoyl-CoA => Propenoyl-CoA. Propanoyl-CoA + Oxygen <=> Propenoyl-CoA + Hydrogen peroxide (R12356, EC 1.3.3.6). Catalysed by acyl-CoA oxidase: POX1_1 (PVL30_003749), POX1_2 (PVL30_003758).
Step 2: Propenoyl-CoA => 3-Hydroxypropionyl-CoA. 3-Hydroxypropionyl-CoA <=> Propenoyl-CoA + H2O (R03045, EC 4.2.1.-). Catalysed by multifunctional beta-oxidation protein: FOX2 (PVL30_002238).
Step 3: 3-Hydroxypropionyl-CoA => 3-Hydroxypropanoate. 3-Hydroxypropanoate + CoA <=> 3-Hydroxypropionyl-CoA + H2O (R03158, EC 3.1.2.4). Catalysed by 3-hydroxyisobutyryl-CoA hydrolase: EHD3 (PVL30_001515).
Step 4: 3-Hydroxypropanoate => 3-Oxopropanoate. 3-Hydroxypropanoate + NAD+ <=> 3-Oxopropanoate + NADH + H+ (R01608, EC 1.1.1.59). Catalysed by 3-hydroxyisobutyrate/3-hydroxypropionate dehydrogenase: PVL30_005646.
Step 5: 3-Oxopropanoate => Acetyl-CoA. 3-Oxopropanoate + CoA + NAD+ <=> Acetyl-CoA + CO2 + NADH + H+ (R00705, EC 1.2.1.18, 1.2.1.27). Catalysed by malonate-semialdehyde dehydrogenase (acetylating) / methylmalonate-semialdehyde dehydrogenase: ALD6 (PVL30_004376). Alternatively: 3-Oxopropanoate + CoA + NADP+ <=> Acetyl-CoA + CO2 + NADPH + H+ (R00706, EC 1.2.1.18). Catalysed by malonate-semialdehyde dehydrogenase (acetylating) / methylmalonate-semialdehyde dehydrogenase: ALD6.

[Glyoxylate cycle (module M00012, complete in this genome)]
Step 1: Acetyl-CoA + Oxaloacetate <=> Citrate. Reaction R00351 (CIT1), as in step 1 of module M00009.
Step 2: Citrate => cis-Aconitate. Reaction R01325 (ACO1), as in step 2 of module M00009.
Step 3: cis-Aconitate => Isocitrate. Reaction R01900 (ACO1), as in step 2 of module M00009.
Step 4: Isocitrate => Glyoxylate. Isocitrate <=> Succinate + Glyoxylate (R00479, EC 4.1.3.1). Catalysed by isocitrate/methylisocitrate lyase: ICL1 (PVL30_001798).
Step 5: Acetyl-CoA + Glyoxylate <=> (S)-Malate. (S)-Malate + CoA <=> Acetyl-CoA + H2O + Glyoxylate (R00472, EC 2.3.3.9). Catalysed by malate synthase: MLS1 (PVL30_000482).
Step 6: (S)-Malate <=> Oxaloacetate. Reaction R00342 (MDH1_1, MDH2, MDH1_3), as in step 10 of module M00009.

[Glycine cleavage system (module M00621, complete in this genome)]
Step 1: Glycine + Lipoylprotein <=> [Protein]-S8-aminomethyldihydrolipoyllysine + CO2 (R03425, EC 1.4.4.2). Catalysed by glycine cleavage system P protein (glycine dehydrogenase): GCV2 (PVL30_000563).
Step 2: [Protein]-S8-aminomethyldihydrolipoyllysine + Tetrahydrofolate <=> Dihydrolipoylprotein + 5,10-Methylenetetrahydrofolate + Ammonia (R04125, EC 2.1.2.10). Catalysed by glycine cleavage system T protein (aminomethyltransferase): GCV1 (PVL30_005534).
Step 3: Dihydrolipoylprotein => Lipoylprotein. Dihydrolipoylprotein + NAD+ <=> Lipoylprotein + NADH + H+ (R03815, EC 1.8.1.4). Catalysed by dihydrolipoyl dehydrogenase: LPD1.
Step 4: From the substrate of step 2: Glycine + Tetrahydrofolate => Ammonia + 5,10-Methylenetetrahydrofolate. Glycine + Tetrahydrofolate + NAD+ <=> 5,10-Methylenetetrahydrofolate + Ammonia + CO2 + NADH + H+ (R01221, EC 1.4.1.27). Catalysed by glycine cleavage system P protein (glycine dehydrogenase): GCV2; dihydrolipoyl dehydrogenase: LPD1; glycine cleavage system T protein (aminomethyltransferase): GCV1; glycine cleavage system H protein: GCV3 (PVL30_003038).

[Serine biosynthesis, glycerate-3P => serine (module M00020, complete in this genome)]
Step 1: 3-Phospho-D-glycerate => 3-Phosphonooxypyruvate. 3-Phospho-D-glycerate + NAD+ <=> 3-Phosphonooxypyruvate + NADH + H+ (R01513, EC 1.1.1.95). Catalysed by D-3-phosphoglycerate dehydrogenase / 2-oxoglutarate reductase: SER3 (PVL30_000433).
Step 2: 3-Phosphonooxypyruvate => O-Phospho-L-serine. O-Phospho-L-serine + 2-Oxoglutarate <=> 3-Phosphonooxypyruvate + L-Glutamate (R04173, EC 2.6.1.52). Catalysed by phosphoserine aminotransferase: SER1 (PVL30_001846).
Step 3: O-Phospho-L-serine => L-Serine. O-Phospho-L-serine + H2O <=> L-Serine + Orthophosphate (R00582, EC 3.1.3.3). Catalysed by phosphoserine phosphatase: SER2 (PVL30_001054).

[Reductive pentose phosphate cycle (Calvin cycle) (module M00165, partly present)]
Step 1: CO2 + D-Ribulose 1,5-bisphosphate => 3-Phospho-D-glycerate. Reaction R00024. No gene is listed for this step.
Step 2: 3-Phospho-D-glycerate <=> 3-Phospho-D-glyceroyl phosphate. Reaction R01512 (PGK1), as in step 7 of module M00001.
Step 3: 3-Phospho-D-glyceroyl phosphate <=> D-Glyceraldehyde 3-phosphate. Reaction R01061 (TDH1), as in step 6 of module M00001.
Step 4: D-Glyceraldehyde 3-phosphate <=> Glycerone phosphate. Reaction R01015 (TPI1), as in step 5 of module M00001.
Step 5: D-Glyceraldehyde 3-phosphate + Glycerone phosphate <=> D-Fructose 1,6-bisphosphate. Reaction R01068 (FBA1), as in step 4 of module M00001.
Step 6: D-Fructose 1,6-bisphosphate => D-Fructose 6-phosphate. D-Fructose 1,6-bisphosphate + H2O <=> D-Fructose 6-phosphate + Orthophosphate (R00762, EC 3.1.3.11). Catalysed by fructose-1,6-bisphosphatase I: FBP1 (PVL30_003782).
Step 7: D-Fructose 6-phosphate + D-Glyceraldehyde 3-phosphate <=> D-Erythrose 4-phosphate + D-Xylulose 5-phosphate. Reaction R01067 (TKL1), as in step 8 of module M00004.
Step 8: D-Erythrose 4-phosphate + Glycerone phosphate => Sedoheptulose 1,7-bisphosphate. Sedoheptulose 1,7-bisphosphate <=> Glycerone phosphate + D-Erythrose 4-phosphate (R01829, EC 4.1.2.13). Catalysed by fructose-bisphosphate aldolase, class II: FBA1.
Step 9: From the product of step 7: D-Erythrose 4-phosphate + D-Fructose 6-phosphate <=> Sedoheptulose 7-phosphate + D-Glyceraldehyde 3-phosphate. Reaction R08575 (TAL1), as in step 7 of module M00004.
Step 10: From the product of step 8: Sedoheptulose 1,7-bisphosphate => Sedoheptulose 7-phosphate. Reaction R01845. No gene is listed for this step.
Step 11: Sedoheptulose 7-phosphate + D-Glyceraldehyde 3-phosphate <=> D-Ribose 5-phosphate + D-Xylulose 5-phosphate. Reaction R01641 (TKL1), as in step 6 of module M00004.
Step 12: D-Ribose 5-phosphate <=> D-Ribulose 5-phosphate. Reaction R01056 (RKI1), as in step 5 of module M00004.
Step 13: From the product of step 11: D-Xylulose 5-phosphate <=> D-Ribulose 5-phosphate. Reaction R01529 (RPE1), as in step 4 of module M00004.
Step 14: D-Ribulose 5-phosphate => D-Ribulose 1,5-bisphosphate. Reaction R01523. No gene is listed for this step.

[Photorespiration (module M00532, partly present)]
Step 1: D-Ribulose 1,5-bisphosphate => 2-Phosphoglycolate + 3-Phospho-D-glycerate. Reaction R03140. No gene is listed for this step.
Step 2: 2-Phosphoglycolate => Glycolate. Reaction R01334. No gene is listed for this step.
Step 3: Glycolate + Oxygen => Glyoxylate + Hydrogen peroxide. Reaction R00475. No gene is listed for this step.
Step 4: Hydrogen peroxide => Oxygen. 2 Hydrogen peroxide <=> Oxygen + 2 H2O (R00009, EC 1.11.1.6). Catalysed by catalase: CAT1 (PVL30_000883).
Step 5: From the product of step 3: Glyoxylate + L-Glutamate => 2-Oxoglutarate + Glycine. Glycine + 2-Oxoglutarate <=> Glyoxylate + L-Glutamate (R00372, EC 2.6.1.44). Catalysed by alanine-glyoxylate transaminase / serine-glyoxylate transaminase / serine-pyruvate transaminase: PVL30_005703.
- Alternative to step 5: Glyoxylate => Glycine. L-Alanine + Glyoxylate <=> Pyruvate + Glycine (R00369, EC 2.6.1.44). Catalysed by alanine-glyoxylate transaminase / serine-glyoxylate transaminase / serine-pyruvate transaminase: PVL30_005703.
Step 6: Glycine => L-Serine. 5,10-Methylenetetrahydrofolate + Glycine + H2O <=> Tetrahydrofolate + L-Serine (R00945, EC 2.1.2.1). Catalysed by glycine hydroxymethyltransferase: SHM1 (PVL30_005292), SHM2 (PVL30_005670).
Step 7: L-Serine + Glyoxylate <=> Hydroxypyruvate + Glycine (R00588, EC 2.6.1.45). Catalysed by alanine-glyoxylate transaminase / serine-glyoxylate transaminase / serine-pyruvate transaminase: PVL30_005703.
Step 8: Hydroxypyruvate => D-Glycerate. Reaction R01388 or R01392. No gene is listed for this step.
Step 9: D-Glycerate => 3-Phospho-D-glycerate. ATP + D-Glycerate <=> ADP + 3-Phospho-D-glycerate (R01514, EC 2.7.1.31). Catalysed by D-glycerate 3-kinase: PVL30_002405.
Step 10: From the product of step 7: Glycine => Ammonia. Reaction R01221 (GCV2, LPD1, GCV1, GCV3), as in step 4 of module M00621.

[C4-dicarboxylic acid cycle, NAD - malic enzyme type (module M00171, partly present)]
Step 1: Phosphoenolpyruvate => Oxaloacetate. Reaction R00345. No gene is listed for this step.
Step 2: Oxaloacetate <=> L-Aspartate. L-Aspartate + 2-Oxoglutarate <=> Oxaloacetate + L-Glutamate (R00355, EC 2.6.1.1). Catalysed by aspartate aminotransferase, cytoplasmic: AAT2 (PVL30_002561); aspartate aminotransferase, mitochondrial: AAT1 (PVL30_000605).
Step 3: L-Aspartate <=> Oxaloacetate. Reaction R00355 (AAT2, AAT1), as in step 2 of module M00171.
Step 4: Oxaloacetate <=> (S)-Malate. Reaction R00342 (MDH1_1, MDH2, MDH1_3), as in step 10 of module M00009.
Step 5: (S)-Malate <=> Pyruvate. (S)-Malate + NAD+ <=> Pyruvate + CO2 + NADH + H+ (R00214, EC 1.1.1.38). Catalysed by malate dehydrogenase (oxaloacetate-decarboxylating): MAE1 (PVL30_005504).
Step 6: Pyruvate <=> L-Alanine. L-Alanine + 2-Oxoglutarate <=> Pyruvate + L-Glutamate (R00258, EC 2.6.1.2). Catalysed by alanine transaminase: ALT1 (PVL30_003481).
Step 7: L-Alanine <=> Pyruvate. Reaction R00258 (ALT1), as in step 6 of module M00171.
Step 8: Pyruvate => Phosphoenolpyruvate. Reaction R00206. No gene is listed for this step.

[Further reactions]
- Acetoacetyl-CoA <=> Acetyl-CoA. 2 Acetyl-CoA <=> CoA + Acetoacetyl-CoA (R00238, EC 2.3.1.9). Catalysed by acetyl-CoA C-acetyltransferase: ERG10 (PVL30_001005).
- Pyruvate => Oxaloacetate. ATP + Pyruvate + HCO3- <=> ADP + Orthophosphate + Oxaloacetate (R00344, EC 6.4.1.1). Catalysed by pyruvate carboxylase: PYC1 (PVL30_004151).
- Acetate => Acetyl-CoA. ATP + Acetate + CoA <=> AMP + Diphosphate + Acetyl-CoA (R00235, EC 6.2.1.1). Catalysed by acetyl-CoA synthetase: ACS2 (PVL30_001641), ACS1 (PVL30_003328).
- Glycerone => Glycerone phosphate. ATP + Glycerone <=> ADP + Glycerone phosphate (R01011, EC 2.7.1.29). Catalysed by triose/dihydroxyacetone kinase / FAD-AMP lyase (cyclizing): DAK2 (PVL30_003077).
- Oxaloacetate => Phosphoenolpyruvate. ATP + Oxaloacetate <=> ADP + Phosphoenolpyruvate + CO2 (R00341, EC 4.1.1.49). Catalysed by phosphoenolpyruvate carboxykinase (ATP): PCK1 (PVL30_000053).
- O-Acetyl-L-serine + Hydrogen sulfide => L-Cysteine. O-Acetyl-L-serine + Hydrogen sulfide <=> L-Cysteine + Acetate (R00897, EC 2.5.1.47). Catalysed by cysteine synthase: PVL30_005102, MCY1 (PVL30_005522); O-acetylhomoserine/O-acetylserine sulfhydrylase: MET15 (PVL30_004029).
- D-Ribose 5-phosphate <=> 5-Phospho-alpha-D-ribose 1-diphosphate. ATP + D-Ribose 5-phosphate <=> AMP + 5-Phospho-alpha-D-ribose 1-diphosphate (R01049, EC 2.7.6.1). Catalysed by ribose-phosphate pyrophosphokinase: PRS1_1 (PVL30_000570), PRS5 (PVL30_001835), PRS4 (PVL30_004069), PRS1_3 (PVL30_004517).
- Pyruvate => Acetyl-CoA. Pyruvate + CoA + NAD+ <=> Acetyl-CoA + CO2 + NADH + H+ (R00209, EC 1.2.1.104). Catalysed by pyruvate dehydrogenase E1 component subunit alpha: PDA1 (PVL30_004403); pyruvate dehydrogenase E1 component subunit beta: PDB1 (PVL30_004159); dihydrolipoyl dehydrogenase: LPD1; pyruvate dehydrogenase E2 component (dihydrolipoyllysine-residue acetyltransferase): LAT1 (PVL30_005157).
- Butanoyl-CoA => Crotonoyl-CoA. Butanoyl-CoA + FAD <=> FADH2 + Crotonoyl-CoA (R01175, EC 1.3.3.6). Catalysed by acyl-CoA oxidase: POX1_1, POX1_2.
- 2-Oxoglutarate => Succinyl-CoA. 2-Oxoglutarate + CoA + NAD+ <=> Succinyl-CoA + CO2 + NADH + H+ (R08549, EC 1.2.1.105). Catalysed by 2-oxoglutarate dehydrogenase E1 component: KGD1; dihydrolipoyl dehydrogenase: LPD1; 2-oxoglutarate dehydrogenase E2 component (dihydrolipoamide succinyltransferase): KGD2.
- alpha-D-Glucose 6-phosphate <=> beta-D-Fructose 6-phosphate (R02740, EC 5.3.1.9). Catalysed by glucose-6-phosphate isomerase: PGI1.
- L-Serine => Ammonia + Pyruvate. L-Serine <=> Pyruvate + Ammonia (R00220, EC 4.3.1.17, 4.3.1.19). Catalysed by threonine dehydratase: ILV1 (PVL30_001844); L-serine/L-threonine ammonia-lyase: CHA1_1 (PVL30_001117), CHA1_2 (PVL30_003556).
- Formate => CO2. Formate + NAD+ <=> H+ + CO2 + NADH (R00519, EC 1.17.1.9). Catalysed by formate dehydrogenase: FDH1_3 (PVL30_002963).
- D-Gluconic acid => 6-Phospho-D-gluconate. ATP + D-Gluconic acid <=> ADP + 6-Phospho-D-gluconate (R01737, EC 2.7.1.12). Catalysed by gluconokinase: PVL30_001008.
- Formaldehyde => Formate. S-Formylglutathione + H2O <=> Formate + Glutathione (R00527, EC 3.1.2.12). Catalysed by S-formylglutathione hydrolase: PVL30_002445.
- Formaldehyde => Formate. S-(Hydroxymethyl)glutathione + NAD+ <=> S-Formylglutathione + NADH + H+ (R06983, EC 1.1.1.284). Catalysed by S-(hydroxymethyl)glutathione dehydrogenase / alcohol dehydrogenase: FDH1_1 (PVL30_002373).
- Formamide => Formate + Ammonia. Formamide + H2O <=> Formate + Ammonia (R00524, EC 3.5.1.49). Catalysed by formamidase: PVL30_003579.

[Modules complete in this genome]
- Serine biosynthesis, glycerate-3P => serine (M00020)
- Citrate cycle, first carbon oxidation, oxaloacetate => 2-oxoglutarate (M00010)
- Citrate cycle, second carbon oxidation, 2-oxoglutarate => oxaloacetate (M00011)
- Glyoxylate cycle (M00012)
- Glycolysis, core module involving three-carbon compounds (M00002)
- Pentose phosphate pathway (Pentose phosphate cycle) (M00004)
- PRPP biosynthesis, ribose-5P => PRPP (M00005)
- Pentose phosphate pathway, oxidative phase, glucose-6P => ribulose-5P (M00006)
- Glycolysis (Embden-Meyerhof pathway), glucose => pyruvate (M00001)
- Pentose phosphate pathway, non-oxidative phase, fructose-6P => ribose-5P (M00007)
- Citrate cycle (TCA cycle, Krebs cycle) (M00009)
- Malonate semialdehyde pathway, propanoyl-CoA => acetyl-CoA (M00013)
- Glycine cleavage system (M00621)
- Pyruvate oxidation, pyruvate => acetyl-CoA (M00307)
